Fatty acid activation in Homo sapiens
Subsystem of Homo sapiens (RyanYip-Kat/scCompass), a genome-scale metabolic model of Homo sapiens. It holds 37 reactions and 10 genes.

1. Fatty acid  CoA ligase  tetradecanoate (FACOAL140)
   ATP + CoA + Tetradecanoate (n-C14:0) → AMP + Diphosphate + Tetradecanoyl-CoA (n-C14:0CoA)  (cytosol)
   Genes: ACSL3

2. Fatty-acid--CoA ligase (FACOAL150)
   ATP + CoA + Ptdca c ⇌ AMP + Diphosphate + Ptdcacoa c  (cytosol)
   Genes: ACSL3 or ACSL1 or 22305_AT2 or ACSL4 or ACSL3 or 22305_AT1

3. Fatty acid  CoA ligase  hexadecanoate (FACOAL160), EC 6.2.1.3
   ATP + CoA + Hexadecanoate (n-C16:0) → AMP + Palmitoyl-CoA (n-C16:0CoA) + Diphosphate  (cytosol)
   Genes: ACSL1 or ACSL5 or ACSL3 or 22305_AT2 or 22305_AT1 or ACSL3

4. Fatty acid  CoA ligase  hexadecenoate (FACOAL161)
   ATP + CoA + Hexadecenoate (n-C16:1) ⇌ AMP + Hexadecenoyl-CoA (n-C16:1CoA) + Diphosphate  (cytosol)
   Genes: ACSL1

5. Fatty-acid--CoA ligase (FACOAL170)
   ATP + CoA + Hpdca c ⇌ AMP + Hpdcacoa c + Diphosphate  (cytosol)
   Genes: ACSL3 or ACSL1 or 22305_AT2 or ACSL4 or ACSL3 or 22305_AT1

6. Fatty acid  CoA ligase  octadecanoate (FACOAL180), EC 6.2.1.3
   ATP + CoA + Octadecanoate (n-C18:0) → AMP + Diphosphate + Stearoyl-CoA (n-C18:0CoA)  (cytosol)
   Genes: ACSL1 or ACSL5 or 22305_AT2 or ACSL3 or ACSL3 or 22305_AT1

7. Fatty-acid--CoA ligase (FACOAL1812)
   ATP + CoA + Vacc c ⇌ AMP + Diphosphate + Vacccoa c  (cytosol)
   Genes: ACSL1

8. Fatty-acid--CoA ligase (FACOAL1813)
   ATP + CoA + Elaid c ⇌ AMP + Trans-Octadec-2-enoyl-CoA + Diphosphate  (cytosol)
   Genes: ACSL1

9. Fatty acid  CoA ligase  octadecenoate (FACOAL181)
   ATP + CoA + Octadecenoate (n-C18:1) → AMP + Octadecenoyl-CoA (n-C18:1CoA) + Diphosphate  (cytosol)
   Genes: ACSL3 or ACSL1 or ACSL3

10. Linoleic acid:CoA ligase (AMP-forming) (FACOAL1821), EC 6.2.1.3
   ATP + CoA + Lnlc c ⇌ AMP + Lnlccoa c + Diphosphate  (cytosol)
   Genes: ACSL1

11. Fatty-acid--CoA ligase (FACOAL1822)
   ATP + CoA + Lneldc c ⇌ AMP + Lneldccoa c + Diphosphate  (cytosol)
   Genes: ACSL1

12. Gamma-Linolenic acid:CoA ligase (AMP-forming) (FACOAL1831)
   ATP + CoA + Lnlncg c ⇌ AMP + Lnlncgcoa c + Diphosphate  (cytosol)
   Genes: ACSL1

13. Alpha-Linolenic acid:CoA ligase (AMP-forming) (FACOAL1832), EC 6.2.1.3
   ATP + CoA + Lnlnca c ⇌ AMP + Lnlncacoa c + Diphosphate  (cytosol)
   Genes: ACSL1

14. Fatty-acid--CoA ligase (FACOAL184)
   ATP + CoA + Strdnc c ⇌ AMP + Diphosphate + Strdnccoa c  (cytosol)
   Genes: ACSL1

15. Fatty-acid--CoA ligase (FACOAL191)
   ATP + CoA + Prist c → AMP + Diphosphate + Pristcoa c  (cytosol)
   Genes: SLC27A2

16. Fatty-acid--CoA ligase (FACOAL200)
   Arachidic acid + ATP + CoA ⇌ AMP + Arachidyl coenzyme A + Diphosphate  (cytosol)
   Genes: ACSL1

17. Fatty-acid--CoA ligase (FACOAL203)
   ATP + CoA + Dlnlcg c ⇌ AMP + Dlnlcgcoa c + Diphosphate  (cytosol)
   Genes: ACSL1

18. Fatty-acid--CoA ligase (FACOAL204_copy1), EC 6.2.1.15
   Arachd c + ATP + CoA ⇌ AMP + Arachdcoa c + Diphosphate  (cytosol)
   Genes: ACSL1

19. Fatty-acid--CoA ligase (FACOAL2042)
   ATP + CoA + Eicostet c ⇌ AMP + Eicostetcoa c + Diphosphate  (cytosol)
   Genes: ACSL1

20. Fatty-acid--CoA ligase (FACOAL204_copy2), EC 6.2.1.15
   Arachd c + ATP + CoA → AMP + Arachdcoa c + Diphosphate  (cytosol)
   Genes: 22305_AT1 or ACSL3 or ACSL3 or ACSL1 or 22305_AT2 or ACSL4 or ACSL4

21. Fatty-acid--CoA ligase (FACOAL205)
   ATP + CoA + Tmndnc c ⇌ AMP + Diphosphate + Tmndnccoa c  (cytosol)
   Genes: ACSL1

22. Fatty-acid--CoA ligase (FACOAL206), EC 6.2.1.24
   ATP + CoA + Phyt c ⇌ AMP + Phytcoa c + Diphosphate  (cytosol)
   Genes: SLC27A2

23. Fatty-acid--CoA ligase (FACOAL224)
   Adrn c + ATP + CoA ⇌ Adrncoa c + AMP + Diphosphate  (cytosol)
   Genes: ACSL1

24. Fatty-acid--CoA ligase (FACOAL2251)
   ATP + CoA + Dcsptn1 c ⇌ AMP + Dcsptn1coa c + Diphosphate  (cytosol)
   Genes: ACSL1

25. Fatty-acid--CoA ligase (FACOAL2252)
   ATP + Clpnd c + CoA ⇌ AMP + Clpndcoa c + Diphosphate  (cytosol)
   Genes: ACSL1

26. Fatty-acid--CoA ligase (FACOAL226_copy1)
   ATP + CoA + Crvnc c ⇌ AMP + C226coa c + Diphosphate  (cytosol)
   Genes: ACSL1

27. Fatty-acid--CoA ligase (FACOAL226_copy2)
   ATP + CoA + Crvnc c → AMP + C226coa c + Diphosphate  (cytosol)

28. Fatty-acid--CoA ligase (FACOAL240)
   ATP + CoA + Lgnc c ⇌ AMP + Lgnccoa c + Diphosphate  (cytosol)
   Genes: ACSL1

29. Fatty-acid--CoA ligase (FACOAL241)
   ATP + CoA + Nrvnc c ⇌ AMP + Nrvnccoa c + Diphosphate  (cytosol)
   Genes: ACSL1

30. FACOAL244 1 (FACOAL244_1)
   ATP + CoA + Tettet6 c ⇌ AMP + Diphosphate + Tettet6coa c  (cytosol)
   Genes: ACSL1

31. FACOAL245 1 (FACOAL245_1)
   ATP + CoA + Tetpent6 c ⇌ AMP + Diphosphate + Tetpent6coa c  (cytosol)
   Genes: ACSL1

32. FACOAL245 2 (FACOAL245_2)
   ATP + CoA + Tetpent3 c ⇌ AMP + Diphosphate + Tetpent3coa c  (cytosol)
   Genes: ACSL1

33. FACOAL246 1 (FACOAL246_1)
   ATP + CoA + Tethex3 c ⇌ AMP + Diphosphate + Tethex3coa c  (cytosol)
   Genes: ACSL1

34. Fatty-acid--CoA ligase (n-C26:0) (FACOAL260)
   ATP + CoA + Hexacosanoate n C260 ⇌ AMP + Hexacosanoyl CoA n C260CoA + Diphosphate  (cytosol)
   Genes: ACSL1

35. Fatty-acid--CoA ligase (butanoate), mitochondrial (FACOAL40im), EC 6.2.1.2
   ATP + Butyrate (n-C4:0) + CoA → AMP + Butanoyl-CoA + Diphosphate  (mitochondria)
   Genes: ACSM1

36. Fatty-acid--CoA ligase (octanoate) (FACOAL80), EC 6.2.1.3
   ATP + CoA + Octanoate (n-C8:0) → AMP + Octanoyl-CoA (n-C8:0CoA) + Diphosphate  (cytosol)
   Genes: ACSL3 or ACSL3

37. Beta oxidation  fatty acid (FAOXC161802m)
   4 CoA + 3 FAD + 4 H2O + Trans-Hexadec-2-enoyl-CoA + 4 NAD+ → 4 Acetyl-CoA + 3 FADH2 + 4 H+ + 4 NADH + Octanoyl-CoA (n-C8:0CoA)  (mitochondria)
   Genes: ACADM or ACADS